One subsystem of AGORA2 Escherichia coli KTE144, a genome-scale metabolic model of Escherichia coli KTE144, version 2.01: 22 reactions and 25 genes.

1. Lysine biosynthesis AAA pathway 2/AcetylCoA to Lysine
   N2-Acetyl-L-aminoadipyl-delta-phosphate + NADPH → N2-Acetyl-L-aminoadipate semialdehyde + NADP+ + phosphate  (cytosol)
   Genes: A1YY_RS06015 or WP_000799956.1 or WP_001289165.1
   MetaNetX MNXR22677

2. N2-(D-1-carboxylethyl)-L-lysine:NADP+ oxidoreductase (L-lysine-forming)
   H2O + Lysopine + NADP+ ⇌ H+ + L-lysine + NADPH + Pyruvate  (cytosol)
   Genes: A1YY_RS21385 or WP_001295331.1

3. Formation of Homocitrulline
   Carbamoyl phosphate + L-lysine ⇌ H+ + Homocitrulline + phosphate  (cytosol)
   Genes: WP_001599606.1

4. Lysine 2,3-aminomutase (EC 5.4.3.2)
   L-lysine ⇌ (3S)-3,6-Diaminohexanoate  (cytosol)
   Genes: A1YY_RS02385
   MetaNetX MNXR3345

5. lysine decarboxylase, EC 4.1.1.18
   H+ + L-lysine → 1,5-Diaminopentane + CO2  (cytosol)
   Genes: (WP_001600458.1 or WP_000978644.1) or A1YY_RS02460 or A1YY_RS00325
   MetaNetX MNXR3346

6. Cadaverine aminotranferase
   1,5-Diaminopentane + 2-Oxoglutarate → L-glutamate + H2O + H+ + Piperideine  (cytosol)

7. 5-aminopentanoate:2-oxoglutarate aminotransferase, EC 2.6.1.48
   5-Aminopentanoate + 2-Oxoglutarate ⇌ L-glutamate + 5-Oxopentanoate  (cytosol)
   MetaNetX MNXR30727

8. succinyldiaminopimelate transaminase, EC 2.6.1.17
   2-Oxoglutarate + N-Succinyl-LL-2,6-diaminoheptanedioate ⇌ L-glutamate + N-Succinyl-2-L-amino-6-oxoheptanedioate  (cytosol)
   Genes: 1182724.3.3302_8.peg
   MetaNetX MNXR32377

9. glutarate-semialdehyde:NAD+ oxidoreductase, EC 1.2.1.20
   H2O + NAD+ + 5-Oxopentanoate ⇌ Glutarate + 2 H+ + NADH  (cytosol)
   MetaNetX MNXR4009

10. glutaryl-CoA synthetase, EC 6.2.1.6
   ATP + CoA + Glutarate → ADP + glutaryl-CoA(5-) + phosphate  (cytosol)

11. Piperideine dehydrogenase, EC 1.5.1
   2 H2O + NAD+ + Piperideine → 5-Aminopentanoate + H+ + NADH  (cytosol)

12. Lysine racemase
   L-lysine ⇌ D-lysine  (cytosol)
   Genes: A1YY_RS11535 or A1YY_RS03850

13. D-2,6-Diaminohexanoic acid 5,6-aminomutase
   D-lysine ⇌ 2,5-Diaminohexanoate  (cytosol)
   Genes: WP_000045291.1

14. 4-hydroxy-tetrahydrodipicolinate synthase
   L-Aspartate 4-semialdehyde + Pyruvate ⇌ 4-hydroxy-tetrahydrodipicolinate + H2O + H+  (cytosol)
   Genes: 1182724.3.2345.peg

15. 4-hydroxy-tetrahydrodipicolinate reductase
   4-hydroxy-tetrahydrodipicolinate + H+ + NADH ⇌ H2O + NAD+ + 2,3,4,5-Tetrahydrodipicolinate  (cytosol)
   Genes: 1182724.3.4418.peg

16. tetrahydrodipicolinate succinylase, EC 2.3.1.117
   H2O + Succinyl-CoA + 2,3,4,5-Tetrahydrodipicolinate → CoA + N-Succinyl-2-L-amino-6-oxoheptanedioate  (cytosol)
   Genes: 1182724.3.4560.peg
   MetaNetX MNXR5036

17. N-acetyl-L,L-diaminopimelate deacetylase, EC 3.5.1.47
   H2O + N6-Acetyl-LL-2,6-diaminoheptanedioate ⇌ LL-2,6-Diaminoheptanedioate + Acetate  (cytosol)
   Genes: 1182724.3.3785_17.peg
   MetaNetX MNXR6536

18. diaminopimelate epimerase, EC 5.1.1.7
   LL-2,6-Diaminoheptanedioate ⇌ meso-2,6-Diaminoheptanedioate  (cytosol)
   Genes: A1YY_RS04030 or WP_001160658.1
   MetaNetX MNXR1432

19. diaminopimelate decarboxylase, EC 4.1.1.20
   meso-2,6-Diaminoheptanedioate + H+ → CO2 + L-lysine  (cytosol)
   Genes: 1182724.3.2035_21.peg or 1182724.3.3804_22.peg
   MetaNetX MNXR1430

20. HMR 6975, EC 2.1.1.43
   S-Adenosyl-L-methionine + Peptidyl-L-lysine → Protein N6-Methyl-L-Lysine + S-Adenosyl-L-homocysteine  (cytosol)
   Genes: A1YY_RS12075
   Rhea 51739; KEGG R03875

21. S-Adenosyl-L-Methionine:Cytochrome-C-L-Lysine N6-Methyltransferase, EC 2.1.1.43
   Protein N6-Methyl-L-Lysine + S-Adenosyl-L-methionine → Protein N6,N6-dimethyl-L-lysine + S-Adenosyl-L-homocysteine  (cytosol)
   Genes: A1YY_RS12075
   Rhea 54199; KEGG R04866

22. succinyl-diaminopimelate desuccinylase, EC 3.5.1.18
   H2O + N-Succinyl-LL-2,6-diaminoheptanedioate → LL-2,6-Diaminoheptanedioate + Succinate  (cytosol)
   Genes: 1182724.3.2338.peg
   MetaNetX MNXR4792

Subsystem: Lysine metabolism